Starch and sucrose metabolism in Saccharomyces cerevisiae S288C
Subsystem of The Consensus Genome-Scale Metabolic Model of Yeast (hongzhonglu/digital_cell_course), a genome-scale metabolic model of Saccharomyces cerevisiae S288C. It holds 12 reactions and 21 genes.

1. 1,3-beta-glucan synthase (r_0005), EC 2.4.1.34
   UDP-D-glucose [cytoplasm] → (1->3)-beta-D-glucan [cell envelope] + H+ [cytoplasm] + UDP [cytoplasm]
   Genes: (RHO1 and FKS1) or (RHO1 and GSC2) or (RHO1 and FKS3)
   Evidence: PMID 7649185
   Note: MetaNetX ID curated (PR #220)

2. 1,6-beta-glucan synthase (r_0006)
   UDP-D-glucose [cytoplasm] → (1->6)-beta-D-glucan [cell envelope] + H+ [cytoplasm] + UDP [cytoplasm]
   Genes: SKN1 or KRE6
   Evidence: PMID 8321211

3. alpha,alpha-trehalose-phosphate synthase (UDP-forming) (r_0195), EC 2.4.1.15, 3.1.3.12
   D-glucose 6-phosphate + UDP-D-glucose → alpha,alpha-trehalose 6-phosphate + H+ + UDP  (cytoplasm)
   Genes: (TPS1 and TPS2 and TSL1) or (TPS1 and TPS2 and TPS3)
   Evidence: PMID 21623372
   Note: MetaNetX ID curated (PR #220)

4. trehalose-phosphatase (r_1051), EC 2.4.1.15, 3.1.3.12
   alpha,alpha-trehalose 6-phosphate + H2O → phosphate + trehalose  (cytoplasm)
   Genes: (TPS1 and TPS2 and TSL1) or (TPS1 and TPS2 and TPS3)
   Evidence: PMID 21623372

5. alpha,alpha-trehalase (r_0194), EC 3.2.1.28
   H2O + trehalose → 2 D-glucose  (cytoplasm)
   Genes: NTH1
   Evidence: PMID 8764988

6. sucrose glucohydrolase (r_4317), EC 3.2.1.10
   H2O + sucrose ⇌ D-fructose + D-glucose  (cytoplasm)
   Genes: IMA2
   Note: added after new annotation (PR #142)

7. Isomaltose 6-alpha-D-glucanohydrolase (r_4318), EC 3.2.1.10
   H2O + Isomaltose ⇌ D-glucose + alpha-D-Glucose  (cytoplasm)
   Genes: IMA2
   Note: added after new annotation (PR #142)

8. Dextrin 6-alpha-D-glucanohydrolase (r_4319), EC 3.2.1.10
   2 H2O + Dextrin ⇌ 2 D-glucose  (cytoplasm)
   Genes: IMA2
   Note: added after new annotation (PR #142)

9. Oligo-1,6-glucosidase IMA2 (EC 3.2.1.10) (Alpha-glucosidase) (Isomaltase 2) (r_4338)
   H2O + Starch ⇌ 2 alpha-D-Glucose  (cytoplasm)
   Genes: IMA2
   Note: added after new annotation (PR #142)

10. exo-1,3-beta-glucan glucohydrase (r_0370), EC 3.2.1.58, 3.2.1.6
   (1->3)-beta-D-glucan + H2O → D-glucose  (extracellular)
   Genes: EXG2 or BGL2 or EXG1 or DSE4 or SPR1
   Evidence: PMID 8458852

11. glycogen (starch) synthase (r_0510), EC 2.4.1.11, 2.4.1.186
   UDP-D-glucose → glycogen + H+ + UDP  (cytoplasm)
   Genes: (GSY1 and GLG2) or (GSY1 and GLG1) or (GLG2 and GSY2) or (GLG1 and GSY2)
   Evidence: PMID 8900126
   Note: MetaNetX ID curated (PR #220) | model.S(610,399) curated (PR #222)

12. alpha-glucosidase (r_4378), EC 3.2.1.20
   H2O + 6-O-alpha-D-glucopyranosyl-D-fructofuranose → D-fructose + D-glucose  (cytoplasm)
   Note: added after the Biolog update (PR #149); sabiork:11700;6-O-alpha-D-glucopyranosyl-D-fructofuranose_C Source